Pyruvate metabolism in an organism or community that the file does not name
Subsystem of S31_minglc_871_04-11-2021 (andreas-wagner-uzh/community-assembly-2022), a genome-scale metabolic model of an organism or community that the file does not name. It holds 7 reactions.
The model file names no subsystems; reactions are grouped by the subsystem or pathway that their identifiers have in BiGG, VMH, KEGG or MetaCyc, so a group may be only a fragment of its pathway.

1. (S)-Malate:(acceptor) oxidoreductase (R01257)
   FAD + L-Malate <-> Oxaloacetate + fadh2  (cytosol)

2. (S)-Lactate:oxygen 2-oxidoreductase(decarboxylating) (R00319)
   O2 + lac-L -> H2O + CO2 + Acetate  (cytosol)

3. Acetate:CoA ligase (AMP-forming) (R00316)
   ATP + Acetate <-> PPi + Acetyl adenylate  (cytosol)

4. acetylenedicarboxylate carboxy-lyase (R00218)
   H2O + 2-Butynedioic acid -> CO2 + Pyruvate  (cytosol)

5. Glyoxylate:oxygen oxidoreductase (R00211)
   O2 + CoA + Pyruvate <-> CO2 + Acetyl-CoA + H2O2  (cytosol)

6. Pyruvate:oxygen 2-oxidoreductase (phosphorylating) (R00207)
   O2 + Phosphate + Pyruvate -> CO2 + H2O2 + actp  (cytosol)

7. Acetyl phosphate phosphohydrolase (R00317)
   H2O + actp -> Phosphate + Acetate  (cytosol)